Path2Models BMID000000141319: Amino sugar and nucleotide sugar metabolism
Organism: Staphylococcus aureus (strain Newman)
28 reactions and 30 genes.
The model assigns no subsystems; reactions are grouped by the KEGG pathway of their KEGG reaction, so a group may be only a fragment of its pathway. Arrows are two-way because the pipeline did not curate directions.

- H(+) + diphosphate(3-) + UDP-D-glucose(2-) <-> H(+) + UTP (3-) + alpha-D-glucose 1-phosphate(2-) in the intracellular. UTP:alpha-D-glucose-1-phosphate uridylyltransferase (EC 2.7.7.9), encoded by NWMN_2395. KEGG R00289.
- alpha-D-glucose 6-phosphate(2-) <-> alpha-D-glucose 1-phosphate(2-) in the intracellular. alpha-D-Glucose 1-phosphate 1,6-phosphomutase (EC 5.4.2.10, 5.4.2.2, 5.4.2.5, 5.4.2.6, 5.4.2.8), encoded by NWMN_2388. KEGG R00959.
- H(+) + diphosphate(3-) + UDP-N-acetyl-alpha-D-glucosamine(2-) <-> H(+) + UTP (3-) + N-acetyl-alpha-D-glucosamine 1-phosphate(2-) in the intracellular. UTP:N-acetyl-alpha-D-glucosamine-1-phosphate uridylyltransferase (EC 2.7.7.23), encoded by NWMN_0462. KEGG R00416.
- H(+) + CoA + N-acetyl-alpha-D-glucosamine 1-phosphate(2-) <-> acetyl-CoA(4-) + alpha-D-glucosamine 1-phosphate(1-) in the intracellular. Acetyl-CoA:D-glucosamine-1-phosphate N-acetyltransferase (EC 2.3.1.157), encoded by NWMN_0462. KEGG R05332.
- H(+) + CoA + N-acetyl-D-glucosamine 6-phosphate <-> acetyl-CoA(4-) + 2-ammonio-2-deoxy-D-glucopyranose 6-phosphate(1-) in the intracellular. acetyl-CoA:D-glucosamine-6-phosphate N-acetyltransferase (EC 2.3.1.4), encoded by NWMN_0670. KEGG R02058.
- L-glutamine zwitterion + beta-D-fructofuranose 6-phosphate(2-) <-> 2-ammonio-2-deoxy-D-glucopyranose 6-phosphate(1-) + L-glutamate in the intracellular. L-glutamine:D-fructose-6-phosphate isomerase (deaminating) (EC 2.6.1.16), encoded by NWMN_2056 or NWMN_0532 or NWMN_2101. KEGG R00768.
- H2O + 2-ammonio-2-deoxy-D-glucopyranose 6-phosphate(1-) <-> NH4(+) + beta-D-fructofuranose 6-phosphate(2-) in the intracellular. D-glucosamine-6-phosphate aminohydrolase (ketol isomerizing) (EC 3.5.99.6), encoded by NWMN_0532 or NWMN_2101 or NWMN_2056. KEGG R00765.
- beta-D-fructofuranose 6-phosphate(2-) <-> alpha-D-glucose 6-phosphate(2-) in the intracellular. alpha-D-Glucose 6-phosphate ketol-isomerase (EC 5.3.1.9), encoded by NWMN_0833. KEGG R02740.
- 2 H(+) + alpha-D-glucose 6-phosphate(2-) + Protein histidine <-> D-glucopyranose + Protein N(pi)-phospho-L-histidine in the intracellular. Protein-N(pai)-phosphohistidine:sugar N(pai)-phosphotransferase (EC 2.7.1.69), encoded by NWMN_0177 or NWMN_1333. KEGG R02738.
- 2 H(+) + N-acetyl-beta-muramate 6-phosphate + Protein histidine <-> N-acetylmuramate + Protein N(pi)-phospho-L-histidine in the intracellular. Protein-N(pai)-phosphohistidine:sugar N(pai)-phosphotransferase (EC 2.7.1.69), encoded by NWMN_1333. KEGG R08559.
- 2 H(+) + 2-ammonio-2-deoxy-D-glucopyranose 6-phosphate(1-) + Protein histidine <-> 2-ammonio-2-deoxy-D-glucopyranose + Protein N(pi)-phospho-L-histidine in the intracellular. Protein-N(pai)-phosphohistidine:sugar N(pai)-phosphotransferase (EC 2.7.1.69), encoded by NWMN_0133 or NWMN_2437. KEGG R02631.
- 2 H(+) + N-acetyl-D-glucosamine 6-phosphate + Protein histidine <-> N-acetyl-D-glucosamine + Protein N(pi)-phospho-L-histidine in the intracellular. Protein-N(pai)-phosphohistidine:sugar N(pai)-phosphotransferase (EC 2.7.1.69), encoded by NWMN_1619. KEGG R05199.
- H(+) + alpha-D-glucose 6-phosphate(2-) + ADP <-> ATP + alpha-D-glucose in the intracellular. ATP:alpha-D-glucose 6-phosphotransferase (EC 2.7.1.1, 2.7.1.2), encoded by NWMN_1451. KEGG R01786.
- an oligophosphate + alpha-D-glucose <-> an oligophosphate + alpha-D-glucose 6-phosphate(2-) in the intracellular. Polyphosphate:D-glucose 6-phosphotransferase (EC 2.7.1.63), encoded by NWMN_1451. KEGG R02189.
- H(+) + ADP + beta-D-fructofuranose 6-phosphate(2-) <-> beta-D-fructofuranose + ATP in the intracellular. ATP:D-fructose 6-phosphotransferase (EC 2.7.1.1, 2.7.1.4), encoded by NWMN_1947. KEGG R00760, R00867.
- beta-D-fructofuranose 6-phosphate(2-) <-> D-mannopyranose 6-phosphate(2-) in the intracellular. D-mannose-6-phosphate aldose-ketose-isomerase (EC 5.3.1.8), encoded by NWMN_2047 or NWMN_2541. KEGG R00772, R01819.
- H2O + N-acetyl-D-glucosamine 6-phosphate <-> acetate + 2-ammonio-2-deoxy-D-glucopyranose 6-phosphate(1-) in the intracellular. N-Acetyl-D-glucosamine-6-phosphate amidohydrolase (EC 3.5.1.25), encoded by NWMN_0670. KEGG R02059.
- alpha-D-glucosamine 1-phosphate(1-) <-> 2-ammonio-2-deoxy-D-glucopyranose 6-phosphate(1-) in the intracellular. D-Glucosamine 1-phosphate 1,6-phosphomutase (EC 5.4.2.10, 5.4.2.2), encoded by NWMN_2062. KEGG R02060.
- UDP-D-glucose(2-) <-> UDP-alpha-D-galactose in the intracellular. UDP-glucose 4-epimerase (EC 5.1.3.2), encoded by NWMN_0072 or NWMN_0108. KEGG R00291.
- H2O + UDP-N-acetyl-alpha-D-glucosamine(2-) <-> H(+) + UDP + N-acetyl-alpha-D-mannosamine in the intracellular. UDP-N-acetyl-D-glucosamine 2-epimerase (EC 3.2.1.-, 3.2.1.183, 5.1.3.14), encoded by NWMN_0101 or NWMN_0110 or NWMN_2015. KEGG R00414.
- pyruvate + N-acetyl-alpha-D-mannosamine <-> N-acetylneuraminate in the intracellular. D-Mannitol:NAD+ 2-oxidoreductase (EC 4.1.3.3), encoded by NWMN_0257. KEGG R01811.
- UDP-N-acetyl-alpha-D-glucosamine(2-) <-> UDP-N-acetyl-alpha-D-mannosamine in the intracellular. UDP-N-acetyl-D-glucosamine 2-epimerase (EC 5.1.3.14), encoded by NWMN_0101 or NWMN_0110 or NWMN_2015. KEGG R00420.
- H2O + 2 NAD(+) + UDP-N-acetyl-alpha-D-mannosamine <-> 3 H(+) + 2 NADH(2-) + UDP-N-acetyl-alpha-D-mannosaminouronate in the intracellular. UDP-N-acetyl-D-mannosamine:NAD+ 1-oxidoreductase (EC 1.1.1.336), encoded by NWMN_0109. KEGG R03317.
- H(+) + NADH(2-) + UDP-N-acetyl-3-O-(1-carboxylatovinyl)-alpha-D-glucosamine <-> UDP-N-acetyl-alpha-D-muramate + NAD(+) in the intracellular. UDP-N-acetylmuramate:NADP+ oxidoreductase (EC 1.1.1.158), encoded by NWMN_0707. KEGG R03191.
- H(+) + UDP-N-acetyl-3-O-(1-carboxylatovinyl)-alpha-D-glucosamine + NADPH <-> NADP(+) + UDP-N-acetyl-alpha-D-muramate in the intracellular. UDP-N-acetylmuramate:NADP+ oxidoreductase (EC 1.1.1.158), encoded by NWMN_0707. KEGG R03192.
- UDP-N-acetyl-alpha-D-glucosamine(2-) + phosphoenolpyruvate <-> UDP-N-acetyl-3-O-(1-carboxylatovinyl)-alpha-D-glucosamine + phosphate in the intracellular. Phosphoenolpyruvate:UDP-N-acetyl-D-glucosamine 1-carboxyvinyl-transferase (EC 2.5.1.7), encoded by NWMN_2004 or NWMN_2028. KEGG R00660.
- N-acetyl-D-glucosamine 6-phosphate <-> N-acetyl-D-mannosamine-6-phosphate in the intracellular. N-Acetyl-D-glucosamine 6-phosphate 2-epimerase (EC 5.1.3.9), encoded by NWMN_0260. KEGG R02087.
- (R)-lactate + N-acetyl-D-glucosamine 6-phosphate <-> N-acetyl-beta-muramate 6-phosphate + H2O in the intracellular. N-acetylmuramate 6-phosphate hydro-lyase (N-acetyl-D-glucosamine 6-phosphate forming) (EC 4.2.1.126), encoded by NWMN_0135. KEGG R08555.